SRR9206226.asm1 (Gibbons-Lab/2021_microbiome_course_data): Aromatic Compound degradation
Organism: an organism or community that the file does not name
5 reactions and 2 genes.
The model file names no subsystems; reactions are grouped by the subsystem or pathway that their identifiers have in BiGG, VMH, KEGG or MetaCyc, so a group may be only a fragment of its pathway.

1. Benzoylsuccinyl-CoA thiolase (BSCT)
   Coenzyme A + 4 H+ + O-Succinylbenzoyl-CoA <=> Benzoyl-CoA + Succinyl-CoA  (cytosol)

2. Succinyl:benzoate CoA transferase (SUCBZT1)
   Benzoate + 4 H+ + Succinyl-CoA <=> Benzoyl-CoA + Succinate  (cytosol)

3. Benzaldehyde dehydrogenase (BZDH), EC 1.2.1.28, 1.2.1.29
   Benzaldehyde + H2O + Nicotinamide adenine dinucleotide <=> Benzoate + 2 H+ + Nicotinamide adenine dinucleotide - reduced  (cytosol)
   Genes: k141_14_288

4. Benzylsuccinate synthase (BZSS), EC 4.1.99.11
   Fumarate + Toluene <=> Benzylsuccinate  (cytosol)
   Genes: k141_38_183

5. 4-hydroxybenzaldehyde dehydrogenase (VNDH_2), EC 1.2.1.28, 1.2.1.64
   4-Hydroxybenzaldehyde + H2O + Nicotinamide adenine dinucleotide <=> 4-Hydroxybenzoate + 2 H+ + Nicotinamide adenine dinucleotide - reduced  (cytosol)
   Genes: k141_14_288

Genes: k141_14_288, k141_38_183